A KEGG organism pathway
Organism: Candidatus Purcelliella pentastirinorum (Prokaryotes > Bacteria > Enterobacteria > Purcelliella)
Genes are placed on KEGG's reference pathway by orthology. The organism may not use every step.

Reaction sequence 1:
Step 1: Glycerone phosphate <=> D-Glyceraldehyde 3-phosphate. D-Glyceraldehyde 3-phosphate <=> Glycerone phosphate (R01015, EC 5.3.1.1). Catalysed by triosephosphate isomerase (TIM): C9I82_185.
Step 2: D-Glyceraldehyde 3-phosphate <=> 3-Phospho-D-glyceroyl phosphate. D-Glyceraldehyde 3-phosphate + Orthophosphate + NAD+ <=> 3-Phospho-D-glyceroyl phosphate + NADH + H+ (R01061, EC 1.2.1.12). Catalysed by glyceraldehyde 3-phosphate dehydrogenase (phosphorylating): C9I82_360.
Step 3: 3-Phospho-D-glyceroyl phosphate <=> 3-Phospho-D-glycerate. ATP + 3-Phospho-D-glycerate <=> ADP + 3-Phospho-D-glyceroyl phosphate (R01512, EC 2.7.2.3). Catalysed by phosphoglycerate kinase: C9I82_079.
Step 4: 3-Phospho-D-glycerate <=> 2-Phospho-D-glycerate. 2-Phospho-D-glycerate <=> 3-Phospho-D-glycerate (R01518, EC 5.4.2.11). Catalysed by 2,3-bisphosphoglycerate-dependent phosphoglycerate mutase: C9I82_002.
Step 5: 2-Phospho-D-glycerate <=> Phosphoenolpyruvate. 2-Phospho-D-glycerate <=> Phosphoenolpyruvate + H2O (R00658, EC 4.2.1.11). Catalysed by enolase 1/2/3: C9I82_081.
Step 6: Phosphoenolpyruvate => Pyruvate. ATP + Pyruvate <=> ADP + Phosphoenolpyruvate (R00200, EC 2.7.1.40). Catalysed by pyruvate kinase: C9I82_150.

Reaction sequence 2:
Step 1: beta-D-Glucose 6-phosphate => D-Glucono-1,5-lactone 6-phosphate. beta-D-Glucose 6-phosphate + NADP+ <=> D-Glucono-1,5-lactone 6-phosphate + NADPH + H+ (R02736, EC 1.1.1.363, 1.1.1.49). Catalysed by glucose-6-phosphate 1-dehydrogenase: C9I82_017. Alternatively: beta-D-Glucose 6-phosphate + NAD+ <=> D-Glucono-1,5-lactone 6-phosphate + NADH + H+ (R10907, EC 1.1.1.363). Catalysed by glucose-6-phosphate 1-dehydrogenase: C9I82_017.
Step 2: D-Glucono-1,5-lactone 6-phosphate => 6-Phospho-D-gluconate. D-Glucono-1,5-lactone 6-phosphate + H2O <=> 6-Phospho-D-gluconate (R02035, EC 3.1.1.31). Catalysed by 6-phosphogluconolactonase: C9I82_305.
Step 3: 6-Phospho-D-gluconate => D-Ribulose 5-phosphate. 6-Phospho-D-gluconate + NADP+ <=> D-Ribulose 5-phosphate + CO2 + NADPH + H+ (R01528, EC 1.1.1.44). Catalysed by 6-phosphogluconate dehydrogenase: C9I82_241. Alternatively: 6-Phospho-D-gluconate + NAD+ <=> D-Ribulose 5-phosphate + CO2 + NADH + H+ (R10221, EC 1.1.1.343). Catalysed by 6-phosphogluconate dehydrogenase: C9I82_241.

Reaction sequence 3:
Step 1: L-Serine => O-Acetyl-L-serine. L-Serine + Acetyl-CoA <=> O-Acetyl-L-serine + CoA (R00586, EC 2.3.1.30). Catalysed by serine O-acetyltransferase: C9I82_359.
Step 2: O-Acetyl-L-serine + Hydrogen sulfide => L-Cysteine. O-Acetyl-L-serine + Hydrogen sulfide <=> L-Cysteine + Acetate (R00897, EC 2.5.1.47). Catalysed by cysteine synthase: C9I82_178.

Reaction sequence 4 (genes listed for only part of it):
Step 1: beta-D-Glucose 6-phosphate => D-Glucono-1,5-lactone 6-phosphate. Reaction R02736 (C9I82_017), as in step 1 of reaction sequence 2. Alternatively: Reaction R10907 (C9I82_017), as in step 1 of reaction sequence 2.
Step 2: D-Glucono-1,5-lactone 6-phosphate => 6-Phospho-D-gluconate. Reaction R02035 (C9I82_305), as in step 2 of reaction sequence 2.
Step 3: 6-Phospho-D-gluconate => D-Ribulose 5-phosphate. Reaction R01528 (C9I82_241), as in step 3 of reaction sequence 2. Alternatively: Reaction R10221 (C9I82_241), as in step 3 of reaction sequence 2.
Step 4: D-Ribulose 5-phosphate <=> D-Xylulose 5-phosphate (R01529, EC 5.1.3.1). Catalysed by ribulose-phosphate 3-epimerase: C9I82_028.
Step 5: From the product of step 3: D-Ribulose 5-phosphate <=> D-Ribose 5-phosphate. D-Ribose 5-phosphate <=> D-Ribulose 5-phosphate (R01056, EC 5.3.1.6). Catalysed by ribose 5-phosphate isomerase A: C9I82_003.
Step 6: D-Ribose 5-phosphate + D-Xylulose 5-phosphate <=> Sedoheptulose 7-phosphate + D-Glyceraldehyde 3-phosphate. Sedoheptulose 7-phosphate + D-Glyceraldehyde 3-phosphate <=> D-Ribose 5-phosphate + D-Xylulose 5-phosphate (R01641, EC 2.2.1.1). Catalysed by transketolase: C9I82_076.
Step 7: Sedoheptulose 7-phosphate + D-Glyceraldehyde 3-phosphate <=> D-Erythrose 4-phosphate + D-Fructose 6-phosphate. Reaction R08575. No gene is listed for this step.
Step 8: D-Erythrose 4-phosphate + D-Xylulose 5-phosphate <=> D-Fructose 6-phosphate + D-Glyceraldehyde 3-phosphate. D-Fructose 6-phosphate + D-Glyceraldehyde 3-phosphate <=> D-Erythrose 4-phosphate + D-Xylulose 5-phosphate (R01067, EC 2.2.1.1). Catalysed by transketolase: C9I82_076.
Step 9: D-Fructose 6-phosphate <=> alpha-D-Glucose 6-phosphate. Reaction R13199. No gene is listed for this step.
Step 10: alpha-D-Glucose 6-phosphate => beta-D-Glucose 6-phosphate. Reaction R02739. No gene is listed for this step.

Reaction sequence 5 (genes listed for only part of it):
Step 1: CO2 + D-Ribulose 1,5-bisphosphate => 3-Phospho-D-glycerate. Reaction R00024. No gene is listed for this step.
Step 2: 3-Phospho-D-glycerate <=> 3-Phospho-D-glyceroyl phosphate. Reaction R01512 (C9I82_079), as in step 3 of reaction sequence 1.
Step 3: 3-Phospho-D-glyceroyl phosphate <=> D-Glyceraldehyde 3-phosphate. Reaction R01061 (C9I82_360), as in step 2 of reaction sequence 1.
Step 4: D-Glyceraldehyde 3-phosphate <=> Glycerone phosphate. Reaction R01015 (C9I82_185), as in step 1 of reaction sequence 1.
Step 5: D-Glyceraldehyde 3-phosphate + Glycerone phosphate <=> D-Fructose 1,6-bisphosphate. D-Fructose 1,6-bisphosphate <=> Glycerone phosphate + D-Glyceraldehyde 3-phosphate (R01068, EC 4.1.2.13). Catalysed by fructose-bisphosphate aldolase, class II: C9I82_080.
Step 6: D-Fructose 1,6-bisphosphate => D-Fructose 6-phosphate. Reaction R00762. No gene is listed for this step.
Step 7: D-Fructose 6-phosphate + D-Glyceraldehyde 3-phosphate <=> D-Erythrose 4-phosphate + D-Xylulose 5-phosphate. Reaction R01067 (C9I82_076), as in step 8 of reaction sequence 4.
Step 8: D-Erythrose 4-phosphate + Glycerone phosphate => Sedoheptulose 1,7-bisphosphate. Sedoheptulose 1,7-bisphosphate <=> Glycerone phosphate + D-Erythrose 4-phosphate (R01829, EC 4.1.2.13). Catalysed by fructose-bisphosphate aldolase, class II: C9I82_080.
Step 9: From the product of step 7: D-Erythrose 4-phosphate + D-Fructose 6-phosphate <=> Sedoheptulose 7-phosphate + D-Glyceraldehyde 3-phosphate. Reaction R08575. No gene is listed for this step.
Step 10: From the product of step 8: Sedoheptulose 1,7-bisphosphate => Sedoheptulose 7-phosphate. Reaction R01845. No gene is listed for this step.
Step 11: Sedoheptulose 7-phosphate + D-Glyceraldehyde 3-phosphate <=> D-Ribose 5-phosphate + D-Xylulose 5-phosphate. Reaction R01641 (C9I82_076), as in step 6 of reaction sequence 4.
Step 12: D-Ribose 5-phosphate <=> D-Ribulose 5-phosphate. Reaction R01056 (C9I82_003), as in step 5 of reaction sequence 4.
Step 13: From the product of step 11: D-Xylulose 5-phosphate <=> D-Ribulose 5-phosphate. Reaction R01529 (C9I82_028), as in step 4 of reaction sequence 4.
Step 14: D-Ribulose 5-phosphate => D-Ribulose 1,5-bisphosphate. Reaction R01523. No gene is listed for this step.

Further reactions:
- Acetyl-CoA => Malonyl-CoA. ATP + Acetyl-CoA + HCO3- <=> ADP + Orthophosphate + Malonyl-CoA (R00742, EC 6.4.1.2). Catalysed by acetyl-CoA carboxylase, biotin carboxylase subunit: C9I82_136; acetyl-CoA carboxylase carboxyl transferase subunit alpha: C9I82_064; acetyl-CoA carboxylase carboxyl transferase subunit beta: C9I82_296; acetyl-CoA carboxylase biotin carboxyl carrier protein: C9I82_135.
- D-Fructose 6-phosphate => D-Fructose 1,6-bisphosphate. ATP + D-Fructose 6-phosphate <=> ADP + D-Fructose 1,6-bisphosphate (R00756, EC 2.7.1.11). Catalysed by 6-phosphofructokinase 1: C9I82_384.
- Glycine => L-Serine. 5,10-Methylenetetrahydrofolate + Glycine + H2O <=> Tetrahydrofolate + L-Serine (R00945, EC 2.1.2.1). Catalysed by glycine hydroxymethyltransferase: C9I82_109.
- Glycine => Ammonia. Glycine + Tetrahydrofolate + NAD+ <=> 5,10-Methylenetetrahydrofolate + Ammonia + CO2 + NADH + H+ (R01221, EC 1.4.1.27). Catalysed by dihydrolipoyl dehydrogenase: C9I82_254.
- 10-Formyltetrahydrofolate => 5,10-Methenyltetrahydrofolate. 5,10-Methenyltetrahydrofolate + H2O <=> 10-Formyltetrahydrofolate + H+ (R01655, EC 3.5.4.9). Catalysed by methylenetetrahydrofolate dehydrogenase (NADP+) / methenyltetrahydrofolate cyclohydrolase: C9I82_300.
- 5,10-Methenyltetrahydrofolate => 5,10-Methylenetetrahydrofolate. 5,10-Methylenetetrahydrofolate + NADP+ <=> 5,10-Methenyltetrahydrofolate + NADPH (R01220, EC 1.5.1.5). Catalysed by methylenetetrahydrofolate dehydrogenase (NADP+) / methenyltetrahydrofolate cyclohydrolase: C9I82_300.
- Dihydrolipoylprotein => Lipoylprotein. Dihydrolipoylprotein + NAD+ <=> Lipoylprotein + NADH + H+ (R03815, EC 1.8.1.4). Catalysed by dihydrolipoyl dehydrogenase: C9I82_254.
- D-Ribose 5-phosphate <=> 5-Phospho-alpha-D-ribose 1-diphosphate. ATP + D-Ribose 5-phosphate <=> AMP + 5-Phospho-alpha-D-ribose 1-diphosphate (R01049, EC 2.7.6.1). Catalysed by ribose-phosphate pyrophosphokinase: C9I82_386.
- Pyruvate => Acetyl-CoA. Pyruvate + CoA + NAD+ <=> Acetyl-CoA + CO2 + NADH + H+ (R00209, EC 1.2.1.104). Catalysed by pyruvate dehydrogenase E1 component: C9I82_256; dihydrolipoyl dehydrogenase: C9I82_254; pyruvate dehydrogenase E2 component (dihydrolipoyllysine-residue acetyltransferase): C9I82_255.
- 2-Oxoglutarate => Succinyl-CoA. 2-Oxoglutarate + CoA + NAD+ <=> Succinyl-CoA + CO2 + NADH + H+ (R08549, EC 1.2.1.105). Catalysed by dihydrolipoyl dehydrogenase: C9I82_254.

This pathway is Carbon metabolism - Candidatus Purcelliella pentastirinorum.
KEGG pathway ppet01200
Class: Pathway map

Carbon metabolism is the most basic aspect of life. This map presents an overall view of central carbon metabolism, where the number of carbons is shown for each compound denoted by a circle, excluding a cofactor (CoA, CoM, THF, or THMPT) that is replaced by an asterisk. The map contains carbon utilization pathways of glycolysis (map00010), pentose phosphate pathway (map00030), and citrate cycle (map00020), and six known carbon fixation pathways (map00710 and map00720) as well as some pathways of methane metabolism (map00680). The six carbon fixation pathways are: (1) reductive pentose phosphate cycle (Calvin cycle) in plants and cyanobacteria that perform oxygenic photosynthesis, (2) reductive citrate cycle in photosynthetic green sulfur bacteria and some chemolithoautotrophs, (3) 3-hydroxypropionate bi-cycle in photosynthetic green nonsulfur bacteria, two variants of 4-hydroxybutyrate pathways in Crenarchaeota called (4) hydroxypropionate-hydroxybutyrate cycle and (5) dicarboxylate-hydroxybutyrate cycle, and (6) reductive acetyl-CoA pathway in methanogenic bacteria.

Modules complete in this genome:
- Cysteine biosynthesis, serine => cysteine (M00021)
- Glycolysis, core module involving three-carbon compounds (M00002)
- PRPP biosynthesis, ribose-5P => PRPP (M00005)
- Pentose phosphate pathway, oxidative phase, glucose-6P => ribulose-5P (M00006)
- Pyruvate oxidation, pyruvate => acetyl-CoA (M00307)
